PHAs Metabolism in Sediminibacterium salmoneum NBRC 103935
Subsystem of EMBL GEMs Sediminibacterium salmoneum NBRC 103935, a genome-scale metabolic model of Sediminibacterium salmoneum NBRC 103935. It holds 10 reactions and 2 genes.
The model file names no subsystems; reactions are grouped by the subsystem or pathway that their identifiers have in BiGG, VMH, KEGG or MetaCyc, so a group may be only a fragment of its pathway.

- (R)-3-Hydroxydecanoyl-[acyl-carrier protein] + CoA ⇌ Acyl carrier protein + (R)-Hydroxydecanoyl-CoA in the cytosol. 3 Hydroxyacyl ACPCoA Transacylase, encoded by WP_026765074.1.
- (R)-3-Hydroxydodecanoyl-[acyl-carrier protein] + CoA ⇌ Acyl carrier protein + (R)-3-Hydroxydodecanoyl-CoA in the cytosol. 3 Hydroxyacyl ACPCoA Transacylase, encoded by WP_026765074.1.
- (R)-3-Hydroxytetradecanoyl-[acyl-carrier protein] + CoA ⇌ Acyl carrier protein + (R)-3-hydroxytetradecanoyl-coa in the cytosol. 3 Hydroxyacyl ACPCoA Transacylase, encoded by WP_026765074.1.
- (R)-3-Hydroxyhexanoyl-[acyl-carrier protein] + CoA ⇌ Acyl carrier protein + (R)-Hydroxyhexanoyl-CoA in the cytosol. 3 Hydroxyacyl ACPCoA Transacylase, encoded by WP_026765074.1.
- (R)-3-Hydroxyoctanoyl-[acyl-carrier protein] + CoA ⇌ Acyl carrier protein + (R)-Hydroxyoctanoyl-CoA in the cytosol. 3 Hydroxyacyl ACPCoA Transacylase, encoded by WP_026765074.1.
- 3-Oxooctanoyl-CoA + H+ + NADPH ⇌ NADP+ + (R)-Hydroxyoctanoyl-CoA in the cytosol. 3R  3 Hydroxyacyl CoANADP oxidoreductase (EC 1.1.1.36), encoded by WP_051416950.1.
- 3-Oxohexanoyl-CoA + H+ + NADPH ⇌ NADP+ + (R)-Hydroxyhexanoyl-CoA in the cytosol. 3R  3 Hydroxyacyl CoANADP oxidoreductase (EC 1.1.1.36), encoded by WP_051416950.1.
- 3-Oxotetradecanoyl-CoA + H+ + NADPH ⇌ NADP+ + (R)-3-hydroxytetradecanoyl-coa in the cytosol. 3R  3 Hydroxyacyl CoANADP oxidoreductase (EC 1.1.1.36), encoded by WP_051416950.1.
- 3-Oxododecanoyl-CoA + H+ + NADPH ⇌ NADP+ + (R)-3-Hydroxydodecanoyl-CoA in the cytosol. R  Hydroxyacyl CoANADP oxidoreductase, encoded by WP_051416950.1.
- 3-Oxodecanoyl-CoA + H+ + NADPH ⇌ NADP+ + (R)-Hydroxydecanoyl-CoA in the cytosol. 3R  3 Hydroxyacyl CoANADP oxidoreductase (EC 1.1.1.36), encoded by WP_051416950.1.

Genes: WP_026765074.1, WP_051416950.1